AGORA2 Bacillus cereus m1293, a genome-scale metabolic model of Bacillus cereus m1293: subsystems with one or two reactions

Polycyclic aromatic hydrocarbon degradation
1. Salicylate hydroxylase (EC 1.14.13.1)
   1-Hydroxy-2-naphthoate + 2 H+ + NADH + O2 -> 1,2-Naphthalenediol + CO2 + H2O + NAD+  (cytosol)
   Genes: BCERE0001_RS10315
2. salicylate,NADH:oxygen oxidoreductase (1-hydroxylating, decarboxylating), EC 1.14.13.1
   H+ + NADH + O2 + Salicylic acid, o-Hydroxybenzoic acid -> Catechol + CO2 + H2O + NAD+  (cytosol)
   Genes: BCERE0001_RS10315

D-Arginine and D-ornithine metabolism
1. D-Arginine:2-oxoglutarate aminotransferase
   2-Oxocarboxylate + D-arginine <-> 5-Guanidino-2-oxopentanoate + D-Amino acid + H+  (cytosol)
   Genes: WP_000648366.1 or WP_001998631.1
2. D-Ornithine:2-oxoglutarate aminotransferase
   2-Oxocarboxylate + D-ornithinium(1+) <-> 5-amino-2-oxopentanoic acid + D-Amino acid + H+  (cytosol)
   Genes: WP_001998631.1 or WP_000648366.1

Toluene degradation
1. (3S)-3-Hydroxyacyl-CoA:NAD+ oxidoreductase
   (Hydroxymethylphenyl)succinyl-CoA + NAD+ <-> Benzoylsuccinyl-CoA + H+ + NADH  (cytosol)
   Genes: BCERE0001_RS23430 or WP_000486342.1
2. 4-Carboxymethyl-4-methylbut-2-en-1,4-olide methylmutase
   4-Methylmuconolactone <-> 3-Methylmuconolactone  (cytosol)
   Genes: WP_000839371.1

Carbon fixation pathways in prokaryotes
1. 3-Hydroxypropionyl-CoA hydro-lyase
   3-hydroxypropanoyl-CoA(4-) <-> H2O + acryloyl-CoA(4-)  (cytosol)
   Genes: WP_000914178.1 or BCERE0001_RS21530 or WP_000454170.1 or WP_000025012.1 or WP_000219483.1 or WP_000911290.1
2. 3-Hydroxypropionyl-CoA Synthatase
   3-hydroxypropanoyl-CoA(4-) + ADP + phosphate <-> 3-hydroxypropionate + ATP + CoA  (cytosol)
   Genes: WP_000134898.1 or BCERE0001_RS10965

Glycine, serine and threonine metabolism
1. 2-Aminobut-2-enoate aminohydrolase (spontaneous)
   2-Aminobut-2-enoate + H2O <-> 2-Oxobutanoate + Ammonium  (cytosol)
   Genes: WP_001046596.1

Tropane, piperidine and pyridine alkaloid biosynthesis
1. acetyl-CoA:pseudotropine O-acetyltransferase
   Acetyl-CoA + Pseudotropine <-> Acetylpseudotropine + CoA  (cytosol)
   Genes: BCERE0001_RS19650 or WP_000763079.1
2. acyl-CoA:pseudotropine O-acyltransferase
   Acyl coenzyme A + Pseudotropine <-> CoA + H+ + O-Acylpseudotropine  (cytosol)
   Genes: WP_000763079.1 or BCERE0001_RS19650

Phosphonate and phosphinate metabolism
1. 2 aminoethylphosphonate pyruvate transaminase, EC 2.6.1.37
   (2-Aminoethyl)phosphonate + Pyruvate -> L-alanine + Phosphonoacetaldehyde  (cytosol)
   Genes: BCERE0001_RS06335

Indole alkaloid biosynthesis
1. 17-O-acetylnorajmaline:NADP+ oxidoreductase
   17-O-Acetylnorajmaline + NADP+ <-> 1,2-Dihydrovomilenine + 2 H+ + NADPH  (cytosol)
   Genes: WP_000282597.1 or WP_000283343.1

Atrazine degradation
1. biuret amidohydrolase
   Biuret + H2O <-> Allophanate + Ammonium  (cytosol)
   Genes: WP_000957059.1 or WP_000279468.1 or BCERE0001_RS18570 or BCERE0001_RS18040
2. Biuret amidohydrolase
   Biuret + H2O + H+ <-> CO2 + Ammonium + Urea  (cytosol)
   Genes: BCERE0001_RS18570 or BCERE0001_RS18040 or WP_000279468.1 or WP_000957059.1

C5-branched dibasic acid metabolism
1. (3S)-citryl-CoA oxaloacetate-lyase (acetyl-CoA-forming)
   (3S)-Citryl-CoA <-> Acetyl-CoA + H+ + Oxaloacetate  (cytosol)
   Genes: BCERE0001_RS00320

Oxidative phosphorylation
1. Cytochrome Cbb3 oxidase (Ubiquinol), EC 1.10.3.10
   4 H+ [cytosol] + 0.5 O2 [cytosol] + Ubiquinol-8 [cytosol] -> H2O [cytosol] + 4 H+ [extracellular space] + Ubiquinone-8 [cytosol]
   Genes: 526973.3.5219_5.peg or 526973.3.5220_6.peg or 526973.3.5221_7.peg or 526973.3.5222_8.peg
2. Inorganic Diphosphatase, EC 3.6.1.1
   H2O + Diphosphate -> H+ + 2 phosphate  (cytosol)
   Genes: (BCERE0001_RS13115 or WP_000416844.1) or WP_000067038.1

Nicotine degradation
1. 2,3-Dimethylmalate pyruvate-lyase
   2,3-Dimethylmalate <-> Propionate + Pyruvate  (cytosol)
   Genes: WP_000963874.1

tRNA Charging
1. glutamyl-tRNA reductase, EC 1.2.1.70
   L-Glutamyl-tRNA(Glu) + H+ + NADPH -> L-Glutamate 1-semialdehyde + NADP+ + tRNA (Glu)  (cytosol)
   Genes: BCERE0001_RS21140 or WP_000547851.1
2. Glutamyl-tRNA synthetase, EC 6.1.1.17
   ATP + L-glutamate + tRNA (Glu) -> AMP + L-Glutamyl-tRNA(Glu) + Diphosphate  (cytosol)
   Genes: BCERE0001_RS00400

Glycosphingolipid metabolism
1. Beta-Galactosidase, EC 3.2.1.23
   gibberellin A1(1-) + H2O -> GA2 + D-Galactose  (cytosol)
   Genes: BCERE0001_RS27015 or BCERE0001_RS01385

Arachidonic acid metabolism
1. Glutathione Peroxidase, EC 1.11.1.9
   5(S)-HPETE(1-) + 2 Reduced glutathione -> 5(S)-HETE + Oxidized glutathione + H2O  (cytosol)
   Genes: WP_000219435.1

Biosynthesis of siderophore group nonribosomal peptides
1. isochorismatase, EC 3.3.2.1
   H2O + Isochorismate -> 2,3-Dihydro-2,3-dihydroxybenzoate + Pyruvate  (cytosol)
   Genes: BCERE0001_RS20100 or BCERE0001_RS13855 or WP_033674170.1 or WP_000589748.1 or WP_000816787.1 or WP_001007245.1 or WP_000709526.1 or WP_000806349.1 or BCERE0001_RS14925 or BCERE0001_RS13850 or WP_000798715.1 or BCERE0001_RS10185 or WP_001064616.1 or WP_000844901.1 or BCERE0001_RS07875 or BCERE0001_RS01560
2. Isochorismate pyruvate-lyase (salicylate-forming), EC 4.1.99.-
   Isochorismate -> Pyruvate + Salicylic acid, o-Hydroxybenzoic acid  (cytosol)
   Genes: WP_000802117.1 or BCERE0001_RS19850

Taurine and hypotaurine metabolism
1. 3-Sulfoalanine Carboxy-Lyase, EC 4.1.1.15, 4.1.1.29
   L-cysteate(1-) + H+ -> CO2 + Taurine  (cytosol)
   Genes: WP_000084881.1 or BCERE0001_RS18635 or WP_001075268.1
2. L-arginine:taurine amidinotransferase
   L-arginine + Taurine <-> Ornithine + Taurocyamine  (cytosol)
   Genes: BCERE0001_RS03120 or BCERE0001_RS15795 or WP_000667661.1 or WP_000667676.1

Histone phosphorylation
1. [Protein]-L-serine epimerase
   Protein serine <-> [Protein]-D-serine  (cytosol)
   Genes: BCERE0001_RS04140 or WP_000109649.1 or BCERE0001_RS21230 or WP_000773996.1
2. ATP:protein-L-histidine N(pi)-phosphotransferase
   ATP + Protein histidine -> ADP + H+ + Protein N-pros-phosphohistidine  (cytosol)
   Genes: WP_000034576.1 or BCERE0001_RS22125

Limonene and pinene degradation
1. cis-2-Methyl-5-isopropylhexa-2,5-dienal dehydrogenase
   cis-2-Methyl-5-isopropylhexa-2,5-dienal + H2O + NAD+ <-> cis-2-Methyl-5-isopropylhexa-2,5-dienoic acid + 2 H+ + NADH  (cytosol)
   Genes: WP_001290626.1 or WP_000414848.1 or BCERE0001_RS17360 or BCERE0001_RS10600
2. trans-2-Methyl-5-isopropylhexa-2,5-dienal dehydrogenase
   H2O + NAD+ + trans-2-Methyl-5-isopropylhexa-2,5-dienal <-> 2 H+ + NADH + trans-2-Methyl-5-isopropylhexa-2,5-dienoic acid  (cytosol)
   Genes: WP_001290626.1 or BCERE0001_RS10600 or BCERE0001_RS17360 or WP_000414848.1

Primary amine metabolism
1. N-Methyl-2-oxoglutaramate methylamidohydrolase
   H2O + N-Methyl-2-oxoglutaramate <-> 2-Oxoglutarate + methylammonium  (cytosol)
   Genes: WP_000379161.1 or WP_000759429.1 or WP_000389385.1 or WP_000877253.1

Cyanoamino acid metabolism
1. (Z)-phenylacetaldehyde-oxime hydro-lyase
   (Z)-Phenylacetaldehyde oxime <-> Benzyl cyanide + H2O  (cytosol)
   Genes: BCERE0001_RS09590 or BCERE0001_RS01205 or WP_000390599.1 or WP_033688421.1

Aminophosphonate metabolism
1. phosphonoacetaldehyde hydrolase, EC 3.11.1.1
   H2O + Phosphonoacetaldehyde -> Acetaldehyde + phosphate  (cytosol)
   Genes: BCERE0001_RS06330 or WP_000687359.1

Lipoate metabolism
1. RE1944, EC 2.3.1.65
   ATP + Lipoate <-> lipoyl-AMP(1-) + Diphosphate  (cytosol)
   Genes: BCERE0001_RS05225

Carbon fixation in photosynthetic organisms
1. Sedoheptulose 1,7-bisphosphate 1-phosphohydrolase
   H2O + Sedoheptulose 1,7-bisphosphate -> phosphate + Sedoheptulose 7-phosphate  (cytosol)
   Genes: WP_000861819.1

Others
1. triphosphoribosyl-dephospho-CoA synthase
   ATP + Dephospho-CoA + H+ <-> Adenine + 2-(5-triphosphoribosyl)-3-dephospho-CoA  (cytosol)
   Genes: BCERE0001_RS25335 or WP_000517539.1 or BCERE0001_RS18165
2. Peptide-methionine thioredoxin-disulfide S-oxidoreductase
   H2O + Peptide-L-methionine + Oxidized thioredoxin <-> Peptide-L-methionine (R)-S-oxide + Reduced thioredoxin  (cytosol)
   Genes: BCERE0001_RS25675